One subsystem of KBase model GCF_001611135.1, a genome-scale metabolic model of Pediococcus damnosus: 7 reactions and 3 genes.
The model file names no subsystems; reactions are grouped by the subsystem or pathway that their identifiers have in BiGG, VMH, KEGG or MetaCyc, so a group may be only a fragment of its pathway.

reaction | equation | compartment | EC | gene rule | PMID
Undecaprenyl-diphosphate phosphohydrolase | H2O + Bactoprenyl diphosphate => Phosphate + 2 H+ + Undecaprenylphosphate | cytosol | 3.6.1.27 | - | -
UDPMurAc(oyl-L-Ala-D-gamma-Glu-L-Lys-D-Ala-D-Ala):undecaprenyl-phosphate phospho-N-acetylmuramoyl-pentapeptide-transferase | Undecaprenylphosphate + UDPMurAc(oyl-L-Ala-D-gamma-Glu-L-Lys-D-Ala-D-Ala) <=> UMP + MurAc(oyl-L-Ala-D-gamma-Glu-L-Lys-D-Ala-D-Ala)-diphospho- undecaprenol | cytosol | 2.7.8.13 | ADU72_RS00700 | -
UDP-N-acetylmuramoyl-L-alanyl-gamma-D-glutamyl-meso-2,6-diaminopimeloyl-D-alanyl-D-alanine:undecaprenyl-phosphate phospho-N-acetylmuramoyl-pentapeptide-transferase | Undecaprenylphosphate + UDP-N-acetylmuramoyl-L-alanyl-D-glutamyl-6-carboxy-L-lysyl-D-alanyl- D-alanine <=> UMP + Undecaprenyl-diphospho-N-acetylmuramoyl-L-alanyl-D-glutamyl-meso-2-6-diaminopimeloyl-D-alanyl-D-alanine | cytosol | 2.7.8.13 | ADU72_RS00700 | -
UDP-N-acetyl-D-glucosamine:undecaprenyl-diphospho-N-acetylmuramoyl-L-alanyl-gamma-D-glutamyl-meso-2,6-diaminopimeloyl-D-alanyl-D-alanine 4-beta-N-acetylglucosaminlytransferase | UDP-N-acetylglucosamine + Undecaprenyl-diphospho-N-acetylmuramoyl-L-alanyl-D-glutamyl-meso-2-6-diaminopimeloyl-D-alanyl-D-alanine <=> UDP + Undecaprenyl-diphospho-N-acetylmuramoyl--N-acetylglucosamine-L-ala-D-glu-meso-2-6-diaminopimeloyl-D-ala-D-ala | cytosol | 2.4.1.227 | ADU72_RS00690 | -
Undecaprenyl-diphospho-N-acetylmuramoyl-(N-acetylglucosamine)- | ATP + NH3 + Undecaprenyl-diphospho-N-acetylmuramoyl--N-acetylglucosamine-L-ala-D-glu-meso-2-6-diaminopimeloyl-D-ala-D-ala => ADP + Phosphate + H+ + Undecaprenyl-diphospho-N-acetylmuramoyl-(N-acetylglucosamine)-L-alanyl-D-glutaminyl-meso-2,6-diaminopimeloyl-D-alanyl-D-alanine | cytosol | 6.3.1.2 | ADU72_RS09195 | -
UDP-N-acetyl-D-glucosamine:N-acetyl-alpha-D-muramyl(oyl-L-Ala-gamma-D-Glu-L-Lys-D-Ala-D-Ala)-diphosphoundecaprenol 4-beta-N-acetylglucosaminlytransferase | UDP-N-acetylglucosamine + MurAc(oyl-L-Ala-D-gamma-Glu-L-Lys-D-Ala-D-Ala)-diphospho- undecaprenol <=> UDP + Undecaprenyl-diphospho-N-acetylmuramoyl-(N-acetylglucosamine)-L-alanyl-gamma-D-glutamyl-L-lysyl-D-alanyl-D-alanine | cytosol | 2.4.1.227 | ADU72_RS00690 | -
Undecaprenyl-diphospho-N-acetylmuramoyl-(N-acetylglucosamine)-L-alanyl-gamma-D-glutamyl-L-lysyl-D-alanyl-D-alanine:ammonia ligase (ADP-forming) | ATP + NH3 + Undecaprenyl-diphospho-N-acetylmuramoyl-(N-acetylglucosamine)-L-alanyl-gamma-D-glutamyl-L-lysyl-D-alanyl-D-alanine => ADP + Phosphate + H+ + Undecaprenyl-diphospho-N-acetylmuramoyl-(N-acetylglucosamine)-L-alanyl-D-isoglutaminyl-L-lysyl-D-alanyl-D-alanine | cytosol | 6.3.5.- | ADU72_RS09195 | -

Subsystem: Peptidoglycan biosynthesis